One subsystem of Populus_trichocarpa_SEED_model (dengxiao01/model_contorl), a genome-scale metabolic model of Populus trichocarpa: 7 reactions and 19 genes.
The model file names no subsystems; reactions are grouped by the subsystem or pathway that their identifiers have in BiGG, VMH, KEGG or MetaCyc, so a group may be only a fragment of its pathway.

reaction | equation | compartment | EC | gene rule | PMID
L-Phenylalanine:2-oxoglutarate aminotransferase | 2-Oxoglutarate + L-Phenylalanine ⇌ L-Glutamate + Phenylpyruvate | cytosol_0 | 2.6.1.1, 2.6.1.5, 2.6.1.57 | Potri.006G107100.1 or Potri.005G079200.1 or Potri.018G082500.1 or Potri.007G088400.1 or Potri.006G241600.1 or Potri.014G143300.1 or Potri.006G241500.1 or Potri.T079800.1 or Potri.006G260200.1 | -
L-Phenylalanine:2-oxoglutarate aminotransferase | 2-Oxoglutarate + L-Phenylalanine ⇌ L-Glutamate + Phenylpyruvate | stroma_0 | 2.6.1.1, 2.6.1.5, 2.6.1.57 | Potri.006G107100.1 or Potri.005G079200.1 or Potri.018G082500.1 or Potri.007G088400.1 or Potri.006G241600.1 or Potri.014G143300.1 or Potri.006G241500.1 or Potri.T079800.1 or Potri.006G260200.1 | -
L-Phenylalanine:2-oxoglutarate aminotransferase | 2-Oxoglutarate + L-Phenylalanine ⇌ L-Glutamate + Phenylpyruvate | mitochondria_0 | 2.6.1.1, 2.6.1.5, 2.6.1.57 | Potri.006G107100.1 or Potri.005G079200.1 or Potri.018G082500.1 or Potri.007G088400.1 or Potri.006G241600.1 or Potri.014G143300.1 or Potri.006G241500.1 or Potri.T079800.1 or Potri.006G260200.1 | -
L-Phenylalanine:2-oxoglutarate aminotransferase | 2-Oxoglutarate + L-Phenylalanine ⇌ L-Glutamate + Phenylpyruvate | peroxisome_0 | 2.6.1.1, 2.6.1.5, 2.6.1.57 | Potri.006G107100.1 or Potri.005G079200.1 or Potri.018G082500.1 or Potri.007G088400.1 or Potri.006G241600.1 or Potri.014G143300.1 or Potri.006G241500.1 or Potri.T079800.1 or Potri.006G260200.1 | -
L phenylalanine ammonia lyase trans cinnamate forming | L-Phenylalanine → NH3 + (E)-Cinnamate | cytosol_0 | 4.3.1.24, 4.3.1.25, 4.3.1.5 | Potri.006G126800.1 or Potri.016G091100.1 or Potri.008G038200.1 or Potri.010G224200.1 or Potri.010G224100.1 | -
trans-Cinnamate,NADPH:oxygen oxidoreductase (2-hydroxylating) | NADPH + O2 + H+ + (E)-Cinnamate → H2O + NADP + trans-2-Hydroxycinnamate | cytosol_0 | 1.14.13.14 | unknown gene | -
S-Adenosyl-L-methionine:caffeoyl-CoA 3-O-methyltransferase | S-Adenosyl-L-methionine + Caffeoyl-CoA ⇌ S-Adenosyl-homocysteine + H+ + Feruloyl-CoA | cytosol_0 | 2.1.1.104 | Potri.010G104400.1 or Potri.009G099800.1 or Potri.001G304800.1 or Potri.008G136600.1 or Potri.018G070300.1 | -

Genes: Potri.006G107100.1, Potri.005G079200.1, Potri.018G082500.1, Potri.007G088400.1, Potri.006G241600.1, Potri.014G143300.1, Potri.006G241500.1, Potri.T079800.1, Potri.006G260200.1, Potri.006G126800.1, Potri.016G091100.1, Potri.008G038200.1, Potri.010G224200.1, Potri.010G224100.1, Potri.010G104400.1, Potri.009G099800.1, Potri.001G304800.1, Potri.008G136600.1, Potri.018G070300.1

Subsystem: Phenylalanine metabolism